Pathway: Microbial metabolism in diverse environments - Talaromyces marneffei (part 2 of 2)
KEGG pathway tmf01120
Organism: Talaromyces marneffei (Eukaryotes > Fungi > Ascomycetes > Eurotiomycetes)
Derived from the reference map by orthology, which does not show that the pathway is active here.

## Further reactions
  L-Glutamate <=> 4-Aminobutanoate. L-Glutamate <=> 4-Aminobutanoate + CO2 (R00261, EC 4.1.1.15). Catalysed by glutamate decarboxylase: EYB26_000800, EYB26_002554, EYB26_007214.
  4-Aminobutanoate <=> Succinate semialdehyde. 4-Aminobutanoate + 2-Oxoglutarate <=> Succinate semialdehyde + L-Glutamate (R01648, EC 2.6.1.19). Catalysed by 4-aminobutyrate aminotransferase / (S)-3-amino-2-methylpropionate transaminase: EYB26_004510.
  L-Glutamate <=> L-Glutamyl-tRNA(Glu). tRNA(Glu) + L-Glutamate + ATP <=> L-Glutamyl-tRNA(Glu) + Diphosphate + AMP (R05578, EC 6.1.1.17). Catalysed by glutamyl-tRNA synthetase: EYB26_002287, EYB26_004311.
  (S)-4-Amino-5-oxopentanoate <=> 5-Aminolevulinate. 5-Aminolevulinate <=> (S)-4-Amino-5-oxopentanoate (R02272, EC 5.4.3.8). Catalysed by glutamate-1-semialdehyde 2,1-aminomutase: EYB26_002488, EYB26_008129.
  5-Aminolevulinate <=> Porphobilinogen. 2 5-Aminolevulinate <=> Porphobilinogen + 2 H2O (R00036, EC 4.2.1.24). Catalysed by porphobilinogen synthase: EYB26_003354.
  Porphobilinogen <=> Hydroxymethylbilane. 4 Porphobilinogen + H2O <=> Hydroxymethylbilane + 4 Ammonia (R00084, EC 2.5.1.61). Catalysed by hydroxymethylbilane synthase: EYB26_001552.
  Hydroxymethylbilane <=> Uroporphyrinogen III. Hydroxymethylbilane <=> Uroporphyrinogen III + H2O (R03165, EC 4.2.1.75). Catalysed by uroporphyrinogen-III synthase: EYB26_003907.
  Uroporphyrinogen III <=> Precorrin 2. 2 S-Adenosyl-L-methionine + Uroporphyrinogen III <=> 2 S-Adenosyl-L-homocysteine + Precorrin 2 (R03194, EC 2.1.1.107). Catalysed by uroporphyrin-III C-methyltransferase: EYB26_008925.
  Precorrin 2 <=> Sirohydrochlorin. Precorrin 2 + NAD+ <=> Sirohydrochlorin + NADH + H+ (R03947, EC 1.3.1.76). Catalysed by precorrin-2 dehydrogenase / sirohydrochlorin ferrochelatase: EYB26_007388.
  Isocitrate <=> Glyoxylate. Isocitrate <=> Succinate + Glyoxylate (R00479, EC 4.1.3.1). Catalysed by isocitrate/methylisocitrate lyase: EYB26_000196, EYB26_004091.
  Isocitrate <=> 2-Oxoglutarate. Isocitrate + NAD+ <=> 2-Oxoglutarate + CO2 + NADH + H+ (R00709, EC 1.1.1.41). Catalysed by isocitrate dehydrogenase (NAD+): EYB26_002971, EYB26_003366.
  3-Phospho-D-glycerate <=> 3-Phosphonooxypyruvate. 3-Phospho-D-glycerate + NAD+ <=> 3-Phosphonooxypyruvate + NADH + H+ (R01513, EC 1.1.1.95). Catalysed by D-3-phosphoglycerate dehydrogenase / 2-oxoglutarate reductase: EYB26_004676.
  D-Fructose 6-phosphate <=> D-Erythrose 4-phosphate. D-Fructose 6-phosphate + Orthophosphate <=> Acetyl phosphate + D-Erythrose 4-phosphate + H2O (R00761, EC 4.1.2.22). Catalysed by xylulose-5-phosphate/fructose-6-phosphate phosphoketolase: EYB26_000672, EYB26_000831.
  D-Ribose 5-phosphate <=> 5-Phospho-alpha-D-ribose 1-diphosphate. ATP + D-Ribose 5-phosphate <=> AMP + 5-Phospho-alpha-D-ribose 1-diphosphate (R01049, EC 2.7.6.1). Catalysed by ribose-phosphate pyrophosphokinase: EYB26_000423, EYB26_005277, EYB26_007389, EYB26_008592.
  L-Pipecolate <=> (S)-2,3,4,5-Tetrahydropyridine-2-carboxylate. L-Pipecolate + Oxygen <=> (S)-2,3,4,5-Tetrahydropyridine-2-carboxylate + Hydrogen peroxide (R02204, EC 1.5.3.7). Catalysed by sarcosine oxidase / L-pipecolate oxidase: EYB26_000462, EYB26_007606.
  Hydrogen sulfide + O-Acetyl-L-serine <=> Acetate + L-Cysteine. O-Acetyl-L-serine + Hydrogen sulfide <=> L-Cysteine + Acetate (R00897, EC 2.5.1.47). Catalysed by cysteine synthase: EYB26_004179, EYB26_007814; O-acetylhomoserine/O-acetylserine sulfhydrylase: EYB26_003705, EYB26_005016, EYB26_007008, EYB26_009893.
  L-Serine <=> 5,10-Methylenetetrahydromethanopterin. L-Serine + 5,6,7,8-Tetrahydromethanopterin <=> 5,10-Methylenetetrahydromethanopterin + Glycine + H2O (R09099, EC 2.1.2.1). Catalysed by glycine hydroxymethyltransferase: EYB26_003267, EYB26_005674.
  2-Phospho-D-glycerate <=> 3-Phospho-D-glycerate (R01518, EC 5.4.2.12). Catalysed by 2,3-bisphosphoglycerate-independent phosphoglycerate mutase: EYB26_003269.
  alpha-D-Glucose 6-phosphate <=> beta-D-Fructose 6-phosphate (R02740, EC 5.3.1.9). Catalysed by glucose-6-phosphate isomerase: EYB26_004763.
  Phenylacetic acid <=> 2-Hydroxyphenylacetate. Phenylacetic acid + [Reduced NADPH---hemoprotein reductase] + Oxygen <=> 2-Hydroxyphenylacetate + [Oxidized NADPH---hemoprotein reductase] + H2O (R05487, EC 1.14.14.54). Catalysed by phenylacetate 2-hydroxylase: EYB26_004635, EYB26_004836, EYB26_006692.
  Homogentisate <=> 4-Maleylacetoacetate. Homogentisate + Oxygen <=> 4-Maleylacetoacetate (R02519, EC 1.13.11.5). Catalysed by homogentisate 1,2-dioxygenase: EYB26_001651, EYB26_002021, EYB26_006366, EYB26_008212.
  4-Maleylacetoacetate <=> 4-Fumarylacetoacetate (R03181, EC 5.2.1.2). Catalysed by maleylacetoacetate isomerase: EYB26_001654.
  2,5-Dihydroxybenzoate <=> Maleylpyruvate. 2,5-Dihydroxybenzoate + Oxygen <=> Maleylpyruvate (R02656, EC 1.13.11.4). Catalysed by gentisate 1,2-dioxygenase: EYB26_000630.
  3-Fumarylpyruvate <=> Fumarate + Pyruvate. 3-Fumarylpyruvate + H2O <=> Fumarate + Pyruvate (R01085, EC 3.7.1.5). Catalysed by acylpyruvate hydrolase: EYB26_009875.
  Benzoate <=> 4-Hydroxybenzoate. Benzoate + [Reduced NADPH---hemoprotein reductase] + Oxygen <=> 4-Hydroxybenzoate + [Oxidized NADPH---hemoprotein reductase] + H2O (R01295, EC 1.14.14.92). Catalysed by benzoate 4-monooxygenase: EYB26_000882, EYB26_008757.
  Formate <=> CO2. Formate + NAD+ <=> H+ + CO2 + NADH (R00519, EC 1.17.1.9). Catalysed by formate dehydrogenase: EYB26_009666.
  Formaldehyde <=> S-(Hydroxymethyl)glutathione. Glutathione + Formaldehyde <=> S-(Hydroxymethyl)glutathione (R06982, EC 4.4.1.22). Catalysed by S-(hydroxymethyl)glutathione synthase: EYB26_008482.
  S-(Hydroxymethyl)glutathione <=> S-Formylglutathione. S-(Hydroxymethyl)glutathione + NAD+ <=> S-Formylglutathione + NADH + H+ (R06983, EC 1.1.1.284). Catalysed by S-(hydroxymethyl)glutathione dehydrogenase / alcohol dehydrogenase: EYB26_000658, EYB26_002709.
  S-Formylglutathione <=> Formate. S-Formylglutathione + H2O <=> Formate + Glutathione (R00527, EC 3.1.2.12). Catalysed by S-formylglutathione hydrolase: EYB26_008470.
  5-Methyltetrahydrofolate <=> 5,10-Methylenetetrahydrofolate. 5-Methyltetrahydrofolate + NADP+ <=> 5,10-Methylenetetrahydrofolate + NADPH + H+ (R01224, EC 1.5.1.53). Catalysed by methylenetetrahydrofolate reductase (NADPH): EYB26_003580, EYB26_004262.
  D-Gluconic acid <=> 6-Phospho-D-gluconate. ATP + D-Gluconic acid <=> ADP + 6-Phospho-D-gluconate (R01737, EC 2.7.1.12). Catalysed by gluconokinase: EYB26_005422.
  2-Dehydro-3-deoxy-D-gluconate <=> (4S)-4,6-Dihydroxy-2,5-dioxohexanoate. 2-Dehydro-3-deoxy-D-gluconate + NAD+ <=> (4S)-4,6-Dihydroxy-2,5-dioxohexanoate + NADH + H+ (R01542, EC 1.1.1.127). Catalysed by 2-dehydro-3-deoxy-D-gluconate 5-dehydrogenase: EYB26_002723, EYB26_009476.
  Xanthine <=> Urate. Xanthine + NAD+ + H2O <=> Urate + NADH + H+ (R02103, EC 1.17.1.4). Catalysed by xanthine dehydrogenase/oxidase: EYB26_005287.
  Urate <=> 5-Hydroxyisourate. Urate + Oxygen + H2O <=> 5-Hydroxyisourate + Hydrogen peroxide (R02106, EC 1.7.3.3). Catalysed by urate oxidase: EYB26_003493.
  5-Hydroxyisourate <=> 5-Hydroxy-2-oxo-4-ureido-2,5-dihydro-1H-imidazole-5-carboxylate. 5-Hydroxyisourate + H2O <=> 5-Hydroxy-2-oxo-4-ureido-2,5-dihydro-1H-imidazole-5-carboxylate (R06601, EC 3.5.2.17). Catalysed by 5-hydroxyisourate hydrolase: EYB26_000370.
  (S)-Allantoin <=> Allantoate. (S)-Allantoin + H2O <=> Allantoate (R02425, EC 3.5.2.5). Catalysed by allantoinase: EYB26_003253.
  Allantoate <=> (S)-Ureidoglycolate + Urea. Allantoate + H2O <=> (S)-Ureidoglycolate + Urea (R02422, EC 3.5.3.4). Catalysed by allantoicase: EYB26_000725.
  Urea <=> Cyanamide. Urea <=> Cyanamide + H2O (R00778, EC 4.2.1.69). Catalysed by cyanamide hydratase: EYB26_005475.
  Urea <=> HCO3- + Ammonia. Urea + 2 H2O <=> HCO3- + 2 Ammonia (R13420, EC 3.5.1.5). Catalysed by urease: EYB26_008255.
  Ammonia <=> L-Glutamine. ATP + L-Glutamate + Ammonia <=> ADP + Orthophosphate + L-Glutamine (R00253, EC 6.3.1.2). Catalysed by glutamine synthetase: EYB26_000557, EYB26_004113, EYB26_007471.
  1,3,7-Trimethyluric acid <=> 3,6,8-Trimethylallantoin. 1,3,7-Trimethyluric acid + Oxygen + 2 H2O <=> 3,6,8-Trimethylallantoin + CO2 + Hydrogen peroxide (R07981, EC 1.7.3.3). Catalysed by urate oxidase: EYB26_003493.
  Acrylic acid <=> Acrylamide. Acrylic acid + Ammonia <=> Acrylamide + H2O (R05551, EC 3.5.1.4). Catalysed by amidase: EYB26_000186, EYB26_001639, EYB26_002405, EYB26_002484, EYB26_006343, EYB26_006423, EYB26_006889, EYB26_008513, EYB26_008596, EYB26_009576.
  Sulfate <=> Adenylyl sulfate. ADP + Sulfate <=> Orthophosphate + Adenylyl sulfate (R00530, EC 2.7.7.5). Catalysed by sulfate adenylyltransferase (ADP) / ATP adenylyltransferase: EYB26_007738.
  3'-Phosphoadenylyl sulfate <=> Adenylyl sulfate. 3'-Phosphoadenylyl sulfate + H2O <=> Adenylyl sulfate + Orthophosphate (R00508, EC 3.1.3.7). Catalysed by 3'(2'), 5'-bisphosphate nucleotidase: EYB26_001459, EYB26_004594.
  Sulfite <=> Sulfate. Sulfite + Oxygen + H2O <=> Sulfate + Hydrogen peroxide (R00533, EC 1.8.3.1). Catalysed by sulfite oxidase: EYB26_004180.
  O-Succinyl-L-homoserine + Hydrogen sulfide <=> L-Homocysteine + Succinate (R01288, EC 2.5.1.48). Catalysed by cystathionine gamma-synthase: EYB26_004452, EYB26_007564, EYB26_009118.
  Hydrogen sulfide <=> S-Sulfanylglutathione. Hydrogen sulfide + Glutathione + Quinone <=> S-Sulfanylglutathione + Hydroquinone (R11929, EC 1.8.5.8). Catalysed by eukaryotic sulfide quinone oxidoreductase: EYB26_009979.
  Methanol <=> Formaldehyde. Methanol + Oxygen <=> Formaldehyde + Hydrogen peroxide (R00608, EC 1.1.3.13). Catalysed by alcohol oxidase: EYB26_006397.
  Thiosulfate <=> Sulfite. Thiosulfate + Cyanide ion <=> Sulfite + Thiocyanate (R01931, EC 2.8.1.1). Catalysed by thiosulfate/3-mercaptopyruvate sulfurtransferase: EYB26_000100, EYB26_002586.
  D-Glucose 1-phosphate <=> UDP-glucose. UTP + D-Glucose 1-phosphate <=> Diphosphate + UDP-glucose (R00289, EC 2.7.7.9). Catalysed by UTP--glucose-1-phosphate uridylyltransferase: EYB26_000083.
  UDP-glucose <=> UDP-glucuronate. UDP-glucose + H2O + 2 NAD+ <=> UDP-glucuronate + 2 NADH + 2 H+ (R00286, EC 1.1.1.22). Catalysed by UDPglucose 6-dehydrogenase: EYB26_004492.
  O-Phospho-L-serine <=> L-Serine. O-Phospho-L-serine + H2O <=> L-Serine + Orthophosphate (R00582, EC 3.1.3.3). Catalysed by phosphoserine phosphatase: EYB26_008934.
  (R)-Lactate <=> Pyruvate. (R)-Lactate + NAD+ <=> Pyruvate + NADH + H+ (R00704, EC 1.1.1.28). Catalysed by D-lactate dehydrogenase: EYB26_000207.
  Ethanol <=> Acetaldehyde. Ethanol + NADP+ <=> Acetaldehyde + NADPH + H+ (R00746, EC 1.1.1.2). Catalysed by alcohol dehydrogenase (NADP+): EYB26_000845, EYB26_003182, EYB26_003588, EYB26_009581.
  Ethanol <=> Acetaldehyde. Ethanol + NAD+ <=> Acetaldehyde + NADH + H+ (R00754, EC 1.1.1.1). Catalysed by S-(hydroxymethyl)glutathione dehydrogenase / alcohol dehydrogenase: EYB26_000658, EYB26_002709; alcohol dehydrogenase, propanol-preferring: EYB26_003593, EYB26_005575, EYB26_008195, EYB26_008794, EYB26_009405.
  D-Fructose <=> D-Fructose 1-phosphate. ATP + D-Fructose <=> ADP + D-Fructose 1-phosphate (R00866, EC 2.7.1.3). Catalysed by ketohexokinase: EYB26_004444.
  D-Fructose 1-phosphate <=> Glycerone phosphate. D-Fructose 1-phosphate <=> Glycerone phosphate + D-Glyceraldehyde (R02568, EC 4.1.2.13). Catalysed by fructose-bisphosphate aldolase, class II: EYB26_000570.
  alpha-D-Glucose <=> beta-D-Glucose (R01602, EC 5.1.3.3). Catalysed by aldose 1-epimerase: EYB26_000408, EYB26_009058.
  D-Glucono-1,5-lactone <=> D-Gluconic acid. D-Glucono-1,5-lactone + H2O <=> D-Gluconic acid (R01519, EC 3.1.1.17). Catalysed by gluconolactonase: EYB26_007780.
  beta-D-Glucose <=> beta-D-Glucose 6-phosphate. ATP + beta-D-Glucose <=> ADP + beta-D-Glucose 6-phosphate (R01600, EC 2.7.1.1). Catalysed by hexokinase: EYB26_000234, EYB26_000312, EYB26_001345, EYB26_002848, EYB26_005540.
  alpha-D-Glucose <=> alpha-D-Glucose 6-phosphate. ATP + alpha-D-Glucose <=> ADP + alpha-D-Glucose 6-phosphate (R01786, EC 2.7.1.1). Catalysed by hexokinase: EYB26_000234, EYB26_000312, EYB26_001345, EYB26_002848, EYB26_005540.
  D-Glucose 1-phosphate <=> alpha-D-Glucose 6-phosphate (R00959, EC 5.4.2.2). Catalysed by phosphoglucomutase: EYB26_000179, EYB26_004807.
  myo-Inositol <=> 2,4,6/3,5-Pentahydroxycyclohexanone. myo-Inositol + NAD+ <=> 2,4,6/3,5-Pentahydroxycyclohexanone + NADH + H+ (R01183, EC 1.1.1.18). Catalysed by myo-inositol 2-dehydrogenase / D-chiro-inositol 1-dehydrogenase: EYB26_001743.
  Benzoyl phosphate <=> Benzoate. Benzoyl phosphate + H2O <=> Benzoate + Orthophosphate (R01421, EC 3.6.1.7). Catalysed by acylphosphatase: EYB26_001379.
  Pyridoxine <=> Pyridoxal. Pyridoxine + NADP+ <=> Pyridoxal + NADPH + H+ (R01708, EC 1.1.1.65). Catalysed by pyridoxine 4-dehydrogenase: EYB26_002842, EYB26_003136, EYB26_008466, EYB26_009489.
  Pyridoxamine <=> Pyridoxal. Pyridoxamine + H2O + Oxygen <=> Pyridoxal + Ammonia + Hydrogen peroxide (R01710, EC 1.4.3.5). Catalysed by pyridoxamine 5'-phosphate oxidase: EYB26_005969.
  Pyridoxine <=> Pyridoxal. Pyridoxine + Oxygen <=> Pyridoxal + Hydrogen peroxide (R01711, EC 1.4.3.5). Catalysed by pyridoxamine 5'-phosphate oxidase: EYB26_005969.
  L-Homoserine <=> O-Phospho-L-homoserine. ATP + L-Homoserine <=> ADP + O-Phospho-L-homoserine (R01771, EC 2.7.1.39). Catalysed by homoserine kinase: EYB26_004709.
  O-Phospho-L-homoserine <=> L-Threonine. O-Phospho-L-homoserine + H2O <=> L-Threonine + Orthophosphate (R01466, EC 4.2.3.1). Catalysed by threonine synthase: EYB26_009736.
  L-Threonine <=> Glycine. L-Threonine <=> Glycine + Acetaldehyde (R00751, EC 4.1.2.48). Catalysed by threonine aldolase: EYB26_003421, EYB26_006413.
  L-Homoserine <=> L-Aspartate 4-semialdehyde. L-Homoserine + NAD+ <=> L-Aspartate 4-semialdehyde + NADH + H+ (R01773, EC 1.1.1.3). Catalysed by homoserine dehydrogenase: EYB26_000612.
  L-Homoserine <=> L-Aspartate 4-semialdehyde. L-Homoserine + NADP+ <=> L-Aspartate 4-semialdehyde + NADPH + H+ (R01775, EC 1.1.1.3). Catalysed by homoserine dehydrogenase: EYB26_000612.
  L-Homoserine <=> O-Succinyl-L-homoserine. Succinyl-CoA + L-Homoserine <=> CoA + O-Succinyl-L-homoserine (R01777, EC 2.3.1.46). Catalysed by homoserine O-acetyltransferase/O-succinyltransferase: EYB26_002193.
  Pectate <=> Digalacturonate. Pectate + H2O <=> Digalacturonate + Pectate (R02360, EC 3.2.1.15). Catalysed by polygalacturonase: EYB26_006799, EYB26_008614.
  Digalacturonate <=> D-Galacturonate. Digalacturonate + H2O <=> 2 D-Galacturonate (R07413, EC 3.2.1.67). Catalysed by galacturan 1,4-alpha-galacturonidase: EYB26_000864, EYB26_007255.
  Pectate <=> 4-(4-Deoxy-alpha-D-gluc-4-enuronosyl)-D-galacturonate. Pectate <=> 4-(4-Deoxy-alpha-D-gluc-4-enuronosyl)-D-galacturonate + Pectate (R02361, EC 4.2.2.2). Catalysed by pectate lyase: EYB26_006446.
  L-Rhamnofuranose <=> L-Rhamnono-1,4-lactone. L-Rhamnofuranose + NAD+ <=> L-Rhamnono-1,4-lactone + NADH + H+ (R03942, EC 1.1.1.173). Catalysed by L-rhamnose 1-dehydrogenase: EYB26_005568.
  L-Rhamnono-1,4-lactone <=> L-Rhamnonate. L-Rhamnono-1,4-lactone + H2O <=> L-Rhamnonate (R03772, EC 3.1.1.65). Catalysed by L-rhamnono-1,4-lactonase: EYB26_005574.
  L-Rhamnonate <=> 2-Dehydro-3-deoxy-L-rhamnonate. L-Rhamnonate <=> 2-Dehydro-3-deoxy-L-rhamnonate + H2O (R03774, EC 4.2.1.90). Catalysed by L-rhamnonate dehydratase: EYB26_005569.
  epsilon-Caprolactone <=> 6-Hydroxyhexanoic acid. epsilon-Caprolactone + H2O <=> 6-Hydroxyhexanoic acid (R03751, EC 3.1.1.17). Catalysed by gluconolactonase: EYB26_007780.
  6-Hydroxyhexanoic acid <=> Adipate semialdehyde. 6-Hydroxyhexanoic acid + NADP+ <=> Adipate semialdehyde + NADPH + H+ (R05231, EC 1.1.1.2). Catalysed by alcohol dehydrogenase (NADP+): EYB26_000845, EYB26_003182, EYB26_003588, EYB26_009581.
  D-Allose 6-phosphate <=> D-Allulose 6-phosphate (R09030, EC 5.3.1.6). Catalysed by ribose 5-phosphate isomerase B: EYB26_003550.
  3-Hydroxy-3-(4-methylpent-3-en-1-yl)glutaryl-CoA <=> 7-Methyl-3-oxo-6-octenoyl-CoA. 3-Hydroxy-3-(4-methylpent-3-en-1-yl)glutaryl-CoA <=> 7-Methyl-3-oxo-6-octenoyl-CoA + Acetate (R08090, EC 4.1.3.4). Catalysed by hydroxymethylglutaryl-CoA lyase: EYB26_007296, EYB26_009054.
  O-Phospho-L-serine <=> 3-Phosphonooxypyruvate. O-Phospho-L-serine + 2-Oxoglutarate <=> 3-Phosphonooxypyruvate + L-Glutamate (R04173, EC 2.6.1.52). Catalysed by phosphoserine aminotransferase: EYB26_004974.
  Chloroacetaldehyde <=> Chloroacetic acid. Chloroacetaldehyde + NAD+ + H2O <=> Chloroacetic acid + NADH + H+ (R05286, EC 1.2.1.3). Catalysed by aldehyde dehydrogenase (NAD+): EYB26_002486, EYB26_006096, EYB26_006542, EYB26_008367, EYB26_008793, EYB26_009846.
  trans-3-Chloro-2-propene-1-ol <=> trans-3-Chloroallyl aldehyde. trans-3-Chloro-2-propene-1-ol + NAD+ <=> trans-3-Chloroallyl aldehyde + NADH + H+ (R05233, EC 1.1.1.1). Catalysed by S-(hydroxymethyl)glutathione dehydrogenase / alcohol dehydrogenase: EYB26_000658, EYB26_002709; alcohol dehydrogenase, propanol-preferring: EYB26_003593, EYB26_005575, EYB26_008195, EYB26_008794, EYB26_009405.
  trans-3-Chloroallyl aldehyde <=> trans-3-Chloroacrylic acid. trans-3-Chloroallyl aldehyde + H2O <=> trans-3-Chloroacrylic acid + 2 H+ (R05237, EC 1.2.1.3). Catalysed by aldehyde dehydrogenase (NAD+): EYB26_002486, EYB26_006096, EYB26_006542, EYB26_008367, EYB26_008793, EYB26_009846.
  cis-3-Chloro-2-propene-1-ol <=> cis-3-Chloroallyl aldehyde. cis-3-Chloro-2-propene-1-ol + NAD+ <=> cis-3-Chloroallyl aldehyde + NADH + H+ (R05234, EC 1.1.1.1). Catalysed by S-(hydroxymethyl)glutathione dehydrogenase / alcohol dehydrogenase: EYB26_000658, EYB26_002709; alcohol dehydrogenase, propanol-preferring: EYB26_003593, EYB26_005575, EYB26_008195, EYB26_008794, EYB26_009405.
  cis-3-Chloroallyl aldehyde <=> cis-3-Chloroacrylic acid. cis-3-Chloroallyl aldehyde + H2O <=> cis-3-Chloroacrylic acid + 2 H+ (R05238, EC 1.2.1.3). Catalysed by aldehyde dehydrogenase (NAD+): EYB26_002486, EYB26_006096, EYB26_006542, EYB26_008367, EYB26_008793, EYB26_009846.
  1-Hydroxymethylnaphthalene <=> 1-Naphthaldehyde. 1-Hydroxymethylnaphthalene + NAD+ <=> 1-Naphthaldehyde + NADH + H+ (R06917, EC 1.1.1.1). Catalysed by S-(hydroxymethyl)glutathione dehydrogenase / alcohol dehydrogenase: EYB26_000658, EYB26_002709; alcohol dehydrogenase, propanol-preferring: EYB26_003593, EYB26_005575, EYB26_008195, EYB26_008794, EYB26_009405.
  (2-Naphthyl)methanol <=> 2-Naphthaldehyde. (2-Naphthyl)methanol + NAD+ <=> 2-Naphthaldehyde + NADH + H+ (R06927, EC 1.1.1.1). Catalysed by S-(hydroxymethyl)glutathione dehydrogenase / alcohol dehydrogenase: EYB26_000658, EYB26_002709; alcohol dehydrogenase, propanol-preferring: EYB26_003593, EYB26_005575, EYB26_008195, EYB26_008794, EYB26_009405.
  2-Phenylacetamide <=> Phenylacetic acid. 2-Phenylacetamide + H2O <=> Phenylacetic acid + Ammonia (R02540, EC 3.5.1.4). Catalysed by amidase: EYB26_000186, EYB26_001639, EYB26_002405, EYB26_002484, EYB26_006343, EYB26_006423, EYB26_006889, EYB26_008513, EYB26_008596, EYB26_009576.
  Phenylacetonitrile <=> Phenylacetic acid. Phenylacetonitrile + 2 H2O <=> Phenylacetic acid + Ammonia (R07855, EC 3.5.5.1). Catalysed by nitrilase: EYB26_001703, EYB26_002547.
  Benzonitrile <=> Benzoate. Benzonitrile + 2 H2O <=> Benzoate + Ammonia (R05591, EC 3.5.5.1). Catalysed by nitrilase: EYB26_001703, EYB26_002547.
  Benzamide <=> Benzoate. Benzamide + H2O <=> Benzoate + Ammonia (R05590, EC 3.5.1.4). Catalysed by amidase: EYB26_000186, EYB26_001639, EYB26_002405, EYB26_002484, EYB26_006343, EYB26_006423, EYB26_006889, EYB26_008513, EYB26_008596, EYB26_009576.
  (R)-Lactate <=> Methylglyoxal. (R)-Lactate <=> Methylglyoxal + H2O (R09796, EC 4.2.1.130). Catalysed by D-lactate dehydratase: EYB26_009521.
  1D-chiro-Inositol <=> 1-Keto-D-chiro-inositol. 1D-chiro-Inositol + NAD+ <=> 1-Keto-D-chiro-inositol + NADH + H+ (R09951, EC 1.1.1.369). Catalysed by myo-inositol 2-dehydrogenase / D-chiro-inositol 1-dehydrogenase: EYB26_001743.
  L-Rhamnose <=> L-Rhamnono-1,4-lactone. L-Rhamnose + NADP+ <=> L-Rhamnono-1,4-lactone + NADPH + H+ (R10788, EC 1.1.1.377, 1.1.1.378). Catalysed by L-rhamnose 1-dehydrogenase: EYB26_005568.
  L-Rhamnose <=> L-Rhamnono-1,4-lactone. L-Rhamnose + NAD+ <=> L-Rhamnono-1,4-lactone + NADH + H+ (R10995, EC 1.1.1.378). Catalysed by L-rhamnose 1-dehydrogenase: EYB26_005568.
  Guanidine <=> Carboxyguanidine. ATP + Guanidine + HCO3- <=> ADP + Orthophosphate + Carboxyguanidine (R13626, EC 6.3.4.26). Catalysed by urea/guanidine carboxylase: EYB26_008437.

## Other genes on the map
  EYB26_004333: uncharacterized protein [K01796; EC 5.1.99.4]
  EYB26_009067: uncharacterized protein [K01796; EC 5.1.99.4]
  EYB26_002639: uncharacterized protein [K03417; EC 4.1.3.30]
  EYB26_006861: uncharacterized protein [K03417; EC 4.1.3.30]

## Modules complete in this genome
  Formaldehyde assimilation, xylulose monophosphate pathway (M00344)
  Pentose phosphate pathway (Pentose phosphate cycle) (M00004)
  Pentose phosphate pathway, oxidative phase, glucose-6P => ribulose-5P (M00006)
  Pentose phosphate pathway, non-oxidative phase, fructose-6P => ribose-5P (M00007)
  Assimilatory sulfate reduction, sulfate => H2S (M00176)
  Galacturonate degradation, fungi, galacturonate => glycerol (M00630)
  Assimilatory nitrate reduction, nitrate => ammonia (M00531)
